Cardiolipin Biosynthesis CL(18:1(9Z)/20:4(5Z,8Z,11Z,14Z)/16:0/18:2(9Z,11Z)) (SMP0654402)

Organism: Rattus norvegicus
Category: Metabolite Pathway / Metabolic
Propagated by homology from SMP0215554

Description
Cardiolipin (CL) is an important component of the inner mitochondrial membrane where it constitutes about 20% of the total lipid composition. It is essential for the optimal function of numerous enzymes that are involved in mitochondrial energy metabolism (Wikipedia). Cardiolipin biosynthesis occurs mainly in the mitochondria, but there also exists an alternative synthesis route for CDP-diacylglycerol that takes place in the endoplasmic reticulum. This second route may supplement this pathway. All membrane-localized enzymes are coloured dark green in the image. First, dihydroxyacetone phosphate (or glycerone phosphate) from glycolysis is used by the cytosolic enzyme glycerol-3-phosphate dehydrogenase [NAD(+)] to synthesize sn-glycerol 3-phosphate. Second, the mitochondrial outer membrane enzyme glycerol-3-phosphate acyltransferase esterifies an acyl-group to the sn-1 position of sn-glycerol 3-phosphate to form 1-acyl-sn-glycerol 3-phosphate (lysophosphatidic acid or LPA). Third, the enzyme 1-acyl-sn-glycerol-3-phosphate acyltransferase converts LPA into phosphatidic acid (PA or 1,2-diacyl-sn-glycerol 3-phosphate) by esterifying an acyl-group to the sn-2 position of the glycerol backbone. PA is then transferred to the inner mitochondrial membrane to continue cardiolipin synthesis. Fourth, magnesium-dependent phosphatidate cytidylyltransferase catalyzes the conversion of PA into CDP-diacylglycerol. Fifth, CDP-diacylglycerol--glycerol-3-phosphate 3-phosphatidyltransferase synthesizes phosphatidylglycerophosphate (PGP). Sixth, phosphatidylglycerophosphatase and protein-tyrosine phosphatase dephosphorylates PGP to form phosphatidylglycerol (PG). Last, cardiolipin synthase catalyzes the synthesis of cardiolipin by transferring a phosphatidyl group from a second CDP-diacylglycerol to PG. It requires a divalent metal cation cofactor.

References
PMID 15057822, PMID 22673903, PMID 15489334, PMID 15632090